One subsystem of 32019.101 (emmamglass/PATHGENN), a genome-scale metabolic model of Campylobacter fetus subsp. fetus: 10 reactions and 16 genes.
The model file names no subsystems; reactions are grouped by the subsystem or pathway that their identifiers have in BiGG, VMH, KEGG or MetaCyc, so a group may be only a fragment of its pathway.
The model names genes by KEGG entries, such as cff:CFF8240_0415. These are probably homologs, not this organism's own genes.

- Succinate + Q ⇌ QH2 + Fumarate in the cytosol. Complex_II (EC 1.3.5.1), encoded by cff:CFF8240_0415 or cft:CFF04554_0413 or suls:Sdiek1_0400 or salg:BS332_21600 or cff:CFF8240_0416.
- L-Malate ⇌ H2O + Fumarate in the cytosol. Fumarate Hydratase (EC 4.2.1.2), encoded by cff:CFF8240_0965 or ccv:CCV52592_0433.
- ATP + CoA + Succinate ⇌ ADP + Phosphate + Succinyl-CoA in the cytosol. Succinate Thiokinase (EC 6.2.1.5), encoded by cff:CFF8240_0911 or cff:CFF8240_0910.
- L-Malate + NAD ⇌ NADH + Oxaloacetate + H+ in the cytosol. Malate Dehydrogenase (Nad) (EC 1.1.1.299, 1.1.1.37), encoded by cft:CFF04554_0913.
- H2O + Acetyl-CoA + Oxaloacetate → Citrate + CoA + H+ in the cytosol. Citrate Synthase (EC 2.3.3.1, 2.3.3.16, 2.3.3.3), encoded by cff:CFF8240_0178 or tav:G4V39_07690.
- Citrate ⇌ H2O + cis-Aconitate in the cytosol. Aconitate Hydratase (EC 4.2.1.3, 4.2.1.4), encoded by cft:CFF04554_0987.
- cis-Aconitate + H2O ⇌ Isocitrate in the cytosol. Aconitate Hydratase, Cytoplasmic, Putative / Citrate Hydro-Lyase/Aconitase, Putative (EC 4.2.1.3), encoded by cft:CFF04554_0987.
- Isocitrate + NADP ⇌ NADPH + H+ + Oxalosuccinate in the cytosol. Isocitrate:Nadp+ Oxidoreductase (EC 1.1.1.42), encoded by cff:CFF8240_0913.
- Oxalosuccinate + H+ → CO2 + 2-Oxoglutarate in the cytosol. IDH (ambiguous) (EC 1.1.1.42, 4.1.1.-), encoded by cff:CFF8240_0913.
- ATP + Pyruvate + H2CO3 → ADP + Phosphate + Oxaloacetate + H+ in the cytosol. Pyruvic Carboxylase (EC 6.4.1.1), encoded by cft:CFF04554_0685 or cff:CFF8240_1293.

Genes: cff:CFF8240_0415, cft:CFF04554_0413, suls:Sdiek1_0400, salg:BS332_21600, cff:CFF8240_0416, cff:CFF8240_0911, cff:CFF8240_0910, cft:CFF04554_0913, cff:CFF8240_0965, ccv:CCV52592_0433, cff:CFF8240_0178, tav:G4V39_07690, cff:CFF8240_0913, cft:CFF04554_0987, cft:CFF04554_0685, cff:CFF8240_1293

Subsystem: Citrate cycle (TCA cycle)